Biosynthesis of secondary metabolites - Lactobacillus paragasseri
KEGG pathway lpw01110
Organism: Lactobacillus paragasseri (Prokaryotes > Bacteria > Bacilli > Lactobacillus)
The steps and any description are KEGG's general ones. This genome's genes are matched to them by orthology.
Class: Pathway map

## Threonine biosynthesis, aspartate => homoserine => threonine (module M00018, complete in this genome)
1) L-Aspartate <=> 4-Phospho-L-aspartate. ATP + L-Aspartate <=> ADP + 4-Phospho-L-aspartate (R00480, EC 2.7.2.4). Catalysed by aspartate kinase: lysC (LpgJCM5343_08700).
2) 4-Phospho-L-aspartate <=> L-Aspartate 4-semialdehyde. L-Aspartate 4-semialdehyde + Orthophosphate + NADP+ <=> 4-Phospho-L-aspartate + NADPH + H+ (R02291, EC 1.2.1.11). Catalysed by aspartate-semialdehyde dehydrogenase: asd (LpgJCM5343_08710).
3) L-Aspartate 4-semialdehyde <=> L-Homoserine. L-Homoserine + NAD+ <=> L-Aspartate 4-semialdehyde + NADH + H+ (R01773, EC 1.1.1.3). Catalysed by homoserine dehydrogenase: thrA (LpgJCM5343_08730). Alternatively: L-Homoserine + NADP+ <=> L-Aspartate 4-semialdehyde + NADPH + H+ (R01775, EC 1.1.1.3). Catalysed by homoserine dehydrogenase: thrA.
4) L-Homoserine <=> O-Phospho-L-homoserine. ATP + L-Homoserine <=> ADP + O-Phospho-L-homoserine (R01771, EC 2.7.1.39). Catalysed by homoserine kinase: thrB (LpgJCM5343_08740).
5) O-Phospho-L-homoserine <=> L-Threonine. O-Phospho-L-homoserine + H2O <=> L-Threonine + Orthophosphate (R01466, EC 4.2.3.1). Catalysed by threonine synthase: thrC (LpgJCM5343_08720).

## dTDP-L-Rha biosynthesis, Glc-1P => dTDP-L-Rha (module M00793, complete in this genome)
1) D-Glucose 1-phosphate <=> dTDP-glucose. dTTP + D-Glucose 1-phosphate <=> Diphosphate + dTDP-glucose (R02328, EC 2.7.7.24). Catalysed by glucose-1-phosphate thymidylyltransferase: rfbA (LpgJCM5343_11180).
2) dTDP-glucose <=> dTDP-4-oxo-6-deoxy-D-glucose. dTDP-glucose <=> dTDP-4-oxo-6-deoxy-D-glucose + H2O (R06513, EC 4.2.1.46). Catalysed by dTDP-glucose 4,6-dehydratase: rfbB (LpgJCM5343_11190).
3) dTDP-4-oxo-6-deoxy-D-glucose <=> dTDP-4-dehydro-beta-L-rhamnose (R06514, EC 5.1.3.13). Catalysed by dTDP-4-dehydrorhamnose 3,5-epimerase: rfbC (LpgJCM5343_11170).
4) dTDP-4-dehydro-beta-L-rhamnose <=> dTDP-L-rhamnose. dTDP-L-rhamnose + NADP+ <=> dTDP-4-dehydro-beta-L-rhamnose + NADPH + H+ (R02777, EC 1.1.1.133). Catalysed by dTDP-4-dehydrorhamnose reductase: rfbD (LpgJCM5343_11160).

## C10-C20 isoprenoid biosynthesis, bacteria (module M00364, complete in this genome)
1) Dimethylallyl diphosphate + Isopentenyl diphosphate <=> Geranyl diphosphate. Dimethylallyl diphosphate + Isopentenyl diphosphate <=> Diphosphate + Geranyl diphosphate (R01658, EC 2.5.1.1). Catalysed by geranylgeranyl diphosphate synthase, type II: LpgJCM5343_07070.
2) Geranyl diphosphate + Isopentenyl diphosphate <=> trans,trans-Farnesyl diphosphate. Geranyl diphosphate + Isopentenyl diphosphate <=> Diphosphate + trans,trans-Farnesyl diphosphate (R02003, EC 2.5.1.10). Catalysed by geranylgeranyl diphosphate synthase, type II: LpgJCM5343_07070.
3) trans,trans-Farnesyl diphosphate + Isopentenyl diphosphate <=> Geranylgeranyl diphosphate. trans,trans-Farnesyl diphosphate + Isopentenyl diphosphate <=> Diphosphate + Geranylgeranyl diphosphate (R02061, EC 2.5.1.29). Catalysed by geranylgeranyl diphosphate synthase, type II: LpgJCM5343_07070.

## C5 isoprenoid biosynthesis, mevalonate pathway (module M00095, partly present)
1) Acetyl-CoA <=> Acetoacetyl-CoA. 2 Acetyl-CoA <=> CoA + Acetoacetyl-CoA (R00238, EC 2.3.1.9). Catalysed by acetyl-CoA C-acetyltransferase: atoB (LpgJCM5343_13720).
2) Acetoacetyl-CoA + Acetyl-CoA <=> (S)-3-Hydroxy-3-methylglutaryl-CoA. (S)-3-Hydroxy-3-methylglutaryl-CoA + CoA <=> Acetyl-CoA + H2O + Acetoacetyl-CoA (R01978, EC 2.3.3.10). Catalysed by hydroxymethylglutaryl-CoA synthase: pksG (LpgJCM5343_13700).
3) (S)-3-Hydroxy-3-methylglutaryl-CoA <=> (R)-Mevalonate. Reaction R02082. No gene is listed for this step.
4) (R)-Mevalonate <=> (R)-5-Phosphomevalonate. ATP + (R)-Mevalonate <=> ADP + (R)-5-Phosphomevalonate (R02245, EC 2.7.1.36). Catalysed by mevalonate kinase: mvk (LpgJCM5343_09160).
5) (R)-5-Phosphomevalonate <=> (R)-5-Diphosphomevalonate. ATP + (R)-5-Phosphomevalonate <=> ADP + (R)-5-Diphosphomevalonate (R03245, EC 2.7.4.2). Catalysed by phosphomevalonate kinase: pmk (LpgJCM5343_09140).
6) (R)-5-Diphosphomevalonate <=> Isopentenyl diphosphate. ATP + (R)-5-Diphosphomevalonate <=> ADP + Orthophosphate + Isopentenyl diphosphate + CO2 (R01121, EC 4.1.1.33). Catalysed by diphosphomevalonate decarboxylase: mvaD (LpgJCM5343_09150).
7) Isopentenyl diphosphate <=> Dimethylallyl diphosphate (R01123, EC 5.3.3.2). Catalysed by isopentenyl-diphosphate Delta-isomerase: LpgJCM5343_09130.

## Further reactions
(S)-3-Hydroxy-3-methylglutaryl-CoA <=> (R)-Mevalonate. (R)-Mevalonate + CoA + 2 NAD+ <=> (S)-3-Hydroxy-3-methylglutaryl-CoA + 2 NADH + 2 H+ (R02081, EC 1.1.1.88). Catalysed by hydroxymethylglutaryl-CoA reductase: mvaA (LpgJCM5343_13710).
Pyruvate <=> (S)-2-Acetolactate. (S)-2-Acetolactate + CO2 <=> 2 Pyruvate (R00226, EC 2.2.1.6). Catalysed by acetolactate synthase I/II/III large subunit: ilvB (LpgJCM5343_10370).
2-Oxobutanoate <=> (S)-2-Aceto-2-hydroxybutanoate. Pyruvate + 2-Oxobutanoate <=> (S)-2-Aceto-2-hydroxybutanoate + CO2 (R08648, EC 2.2.1.6). Catalysed by acetolactate synthase I/II/III large subunit: ilvB.
Glycine <=> L-Serine. 5,10-Methylenetetrahydrofolate + Glycine + H2O <=> Tetrahydrofolate + L-Serine (R00945, EC 2.1.2.1). Catalysed by glycine hydroxymethyltransferase: glyA (LpgJCM5343_02540).
GTP <=> 2,5-Diamino-6-(5-phospho-D-ribosylamino)pyrimidin-4(3H)-one. GTP + 4 H2O <=> Formate + 2,5-Diamino-6-(5-phospho-D-ribosylamino)pyrimidin-4(3H)-one + 2 Orthophosphate (R00425, EC 3.5.4.25). Catalysed by GTP cyclohydrolase II: LpgJCM5343_09800.
5-Amino-6-(1-D-ribitylamino)uracil + L-3,4-Dihydroxybutan-2-one 4-phosphate <=> 6,7-Dimethyl-8-(D-ribityl)lumazine. 5-Amino-6-(1-D-ribitylamino)uracil + L-3,4-Dihydroxybutan-2-one 4-phosphate <=> 6,7-Dimethyl-8-(D-ribityl)lumazine + 2 H2O + Orthophosphate (R04457, EC 2.5.1.78). Catalysed by 6,7-dimethyl-8-ribityllumazine synthase: ribE (LpgJCM5343_09810).
Riboflavin <=> FMN. ATP + Riboflavin <=> ADP + FMN (R00549, EC 2.7.1.26). Catalysed by riboflavin kinase / FMN adenylyltransferase: ribF (LpgJCM5343_07710).
FMN <=> FAD. ATP + FMN <=> Diphosphate + FAD (R00161, EC 2.7.7.2). Catalysed by riboflavin kinase / FMN adenylyltransferase: ribF.
1,4-Dihydroxy-2-naphthoate + all-trans-Polyprenyl diphosphate <=> Demethylmenaquinol. all-trans-Polyprenyl diphosphate + 1,4-Dihydroxy-2-naphthoate <=> Demethylmenaquinol + Diphosphate + CO2 (R10757, EC 2.5.1.74). Catalysed by 1,4-dihydroxy-2-naphthoate polyprenyltransferase: menA (LpgJCM5343_02430), menA (LpgJCM5343_17670).
Demethylmenaquinol <=> Menaquinol. Demethylmenaquinol + S-Adenosyl-L-methionine <=> Menaquinol + S-Adenosyl-L-homocysteine (R09736, EC 2.1.1.163). Catalysed by demethylmenaquinone methyltransferase / 2-methoxy-6-polyprenyl-1,4-benzoquinol methylase: ubiE (LpgJCM5343_00500).
2-Methoxy-6-all-trans-polyprenyl-1,4-benzoquinol <=> 5-Methoxy-2-methyl-3-(all-trans-polyprenyl)benzene-1,4-diol. S-Adenosyl-L-methionine + 2-Methoxy-6-all-trans-polyprenyl-1,4-benzoquinol <=> S-Adenosyl-L-homocysteine + 5-Methoxy-2-methyl-3-(all-trans-polyprenyl)benzene-1,4-diol (R09737, EC 2.1.1.201). Catalysed by demethylmenaquinone methyltransferase / 2-methoxy-6-polyprenyl-1,4-benzoquinol methylase: ubiE.
D-Fructose 6-phosphate <=> D-Mannose 6-phosphate. D-Mannose 6-phosphate <=> D-Fructose 6-phosphate (R00772, EC 5.3.1.8). Catalysed by mannose-6-phosphate isomerase: manA (LpgJCM5343_12620).
D-Glyceraldehyde 3-phosphate + Pyruvate <=> 1-Deoxy-D-xylulose 5-phosphate. Pyruvate + D-Glyceraldehyde 3-phosphate <=> 1-Deoxy-D-xylulose 5-phosphate + CO2 (R05636, EC 2.2.1.7). Catalysed by 1-deoxy-D-xylulose-5-phosphate synthase: dxs (LpgJCM5343_03480).
Anthraniloyl-CoA <=> 2-Methylquinolin-4-ol. Anthraniloyl-CoA + 2 Malonyl-CoA <=> 2-Methylquinolin-4-ol + 3 CO2 + 3 CoA (R12049, EC 2.3.1.-). Catalysed by acyl carrier protein: acpP (LpgJCM5343_07260).
L-Methionine <=> S-Adenosyl-L-methionine. Orthophosphate + Diphosphate + S-Adenosyl-L-methionine <=> ATP + L-Methionine + H2O (R00177, EC 2.5.1.6). Catalysed by S-adenosylmethionine synthetase: metK (LpgJCM5343_04470).
3-Dehydroquinate <=> 3-Dehydroshikimate. 3-Dehydroquinate <=> 3-Dehydroshikimate + H2O (R03084, EC 4.2.1.10). Catalysed by 3-dehydroquinate dehydratase I: aroD (LpgJCM5343_17050).
Ammonia <=> L-Glutamine. ATP + L-Glutamate + Ammonia <=> ADP + Orthophosphate + L-Glutamine (R00253, EC 6.3.1.2). Catalysed by glutamine synthetase: glnA (LpgJCM5343_13770).
L-Glutamine <=> Carbamoyl phosphate. 2 ATP + L-Glutamine + HCO3- + H2O <=> 2 ADP + Orthophosphate + L-Glutamate + Carbamoyl phosphate (R00575, EC 6.3.5.5). Catalysed by carbamoyl-phosphate synthase large subunit: carB (LpgJCM5343_08540), carB (LpgJCM5343_09360); carbamoyl-phosphate synthase small subunit: carA (LpgJCM5343_08530), carA (LpgJCM5343_09350).
trans,trans-Farnesyl diphosphate <=> di-trans,poly-cis-Undecaprenyl diphosphate. trans,trans-Farnesyl diphosphate + 8 Isopentenyl diphosphate <=> di-trans,poly-cis-Undecaprenyl diphosphate + 8 Diphosphate (R06447, EC 2.5.1.31). Catalysed by undecaprenyl diphosphate synthase: uppS (LpgJCM5343_07590).
cis-beta-D-Glucosyl-2-hydroxycinnamate <=> cis-2-Hydroxycinnamate. cis-beta-D-Glucosyl-2-hydroxycinnamate + H2O <=> cis-2-Hydroxycinnamate + D-Glucose (R04998, EC 3.2.1.21). Catalysed by beta-glucosidase: LpgJCM5343_03460.
Malonyl-CoA <=> Dodecanoyl-[acyl-carrier protein]. Malonyl-CoA + Acetyl-CoA <=> Dodecanoyl-[acyl-carrier protein] (R11671). Catalysed by 3-oxoacyl-[acyl-carrier protein] reductase: fabG (LpgJCM5343_13390).
Oxaloacetate <=> Phosphoenolpyruvate. ATP + Oxaloacetate <=> ADP + Phosphoenolpyruvate + CO2 (R00341, EC 4.1.1.49). Catalysed by phosphoenolpyruvate carboxykinase (ATP): pckA (LpgJCM5343_01540).
Pyruvate <=> Phosphoenolpyruvate. ATP + Pyruvate <=> ADP + Phosphoenolpyruvate (R00200, EC 2.7.1.40). Catalysed by pyruvate kinase: pykF (LpgJCM5343_10870).
Dimethylallyl diphosphate <=> tRNA containing 6-isopentenyladenosine. Dimethylallyl diphosphate + tRNA adenine <=> Diphosphate + tRNA containing 6-isopentenyladenosine (R01122, EC 2.5.1.75). Catalysed by tRNA dimethylallyltransferase: miaA (LpgJCM5343_13780).
Menaquinone <=> Menaquinol. Menaquinone + H+ + NADH <=> Menaquinol + NAD+ (R02964, EC 1.6.5.2). Catalysed by NAD(P)H dehydrogenase (quinone): LpgJCM5343_03200.
Phylloquinol <=> Phylloquinone. Phylloquinone + NADH + H+ <=> Phylloquinol + NAD+ (R03816, EC 1.6.5.2). Catalysed by NAD(P)H dehydrogenase (quinone): LpgJCM5343_03200.
(S)-2-Acetolactate <=> (R)-Acetoin. (S)-2-Acetolactate <=> (R)-Acetoin + CO2 (R02948, EC 4.1.1.5). Catalysed by acetolactate decarboxylase: alsD (LpgJCM5343_10360).
3-Phospho-D-glycerate <=> 3-Phospho-D-glyceroyl phosphate. ATP + 3-Phospho-D-glycerate <=> ADP + 3-Phospho-D-glyceroyl phosphate (R01512, EC 2.7.2.3). Catalysed by phosphoglycerate kinase: pgk (LpgJCM5343_13060).
L-Cystathionine <=> L-Homocysteine. L-Cystathionine + H2O <=> L-Homocysteine + Ammonia + Pyruvate (R01286, EC 4.4.1.13). Catalysed by cysteine-S-conjugate beta-lyase: patB (LpgJCM5343_12630).
D-Glycerate <=> 2-Phospho-D-glycerate. D-Glycerate + ATP <=> 2-Phospho-D-glycerate + ADP (R08572, EC 2.7.1.165). Catalysed by glycerate 2-kinase: glxK (LpgJCM5343_03470).
2-Phospho-D-glycerate <=> Phosphoenolpyruvate. 2-Phospho-D-glycerate <=> Phosphoenolpyruvate + H2O (R00658, EC 4.2.1.11). Catalysed by enolase 1/2/3: eno (LpgJCM5343_07910), eno (LpgJCM5343_13040).
2-Phospho-D-glycerate <=> 3-Phospho-D-glycerate (R01518, EC 5.4.2.11). Catalysed by 2,3-bisphosphoglycerate-dependent phosphoglycerate mutase: gpmA (LpgJCM5343_01690), gpmA (LpgJCM5343_03270).
Ammonia <=> L-Glutamine. L-Glutamine + H2O <=> L-Glutamate + Ammonia (R00256, EC 3.5.1.2, 6.3.5.5). Catalysed by glutaminase: glsA (LpgJCM5343_04980); carbamoyl-phosphate synthase large subunit: carB; carbamoyl-phosphate synthase small subunit: carA.
Phosphatidylserine <=> Phosphatidylethanolamine. Phosphatidylserine <=> Phosphatidylethanolamine + CO2 (R02055, EC 4.1.1.65). Catalysed by phosphatidylserine decarboxylase: LpgJCM5343_05270, LpgJCM5343_05290.
Phosphatidate <=> CDP-diacylglycerol. CTP + Phosphatidate <=> Diphosphate + CDP-diacylglycerol (R01799, EC 2.7.7.41). Catalysed by phosphatidate cytidylyltransferase: cdsA (LpgJCM5343_07600).
Phosphatidate <=> 1-Acyl-sn-glycerol 3-phosphate. Phosphatidate + CoA <=> 1-Acyl-sn-glycerol 3-phosphate + Acyl-CoA (R02241, EC 2.3.1.51). Catalysed by 1-acyl-sn-glycerol-3-phosphate acyltransferase: plsC (LpgJCM5343_07530).
1,2-Diacyl-sn-glycerol <=> Phosphatidate. ATP + 1,2-Diacyl-sn-glycerol <=> ADP + Phosphatidate (R02240, EC 2.7.1.107). Catalysed by diacylglycerol kinase (ATP): LpgJCM5343_14950.
L-Ornithine <=> Putrescine. L-Ornithine <=> Putrescine + CO2 (R00670, EC 4.1.1.17). Catalysed by ornithine decarboxylase: ldcC (LpgJCM5343_18070).
sn-Glycerol 3-phosphate <=> Glycerone phosphate. sn-Glycerol 3-phosphate + NAD+ <=> Glycerone phosphate + NADH + H+ (R00842, EC 1.1.1.94). Catalysed by glycerol-3-phosphate dehydrogenase (NAD(P)+): gpsA (LpgJCM5343_13240).
sn-Glycerol 3-phosphate <=> Glycerone phosphate. sn-Glycerol 3-phosphate + NADP+ <=> Glycerone phosphate + NADPH + H+ (R00844, EC 1.1.1.94). Catalysed by glycerol-3-phosphate dehydrogenase (NAD(P)+): gpsA.
sn-Glycerol 3-phosphate <=> 1-Acyl-sn-glycerol 3-phosphate. Acyl phosphate + sn-Glycerol 3-phosphate <=> 1-Acyl-sn-glycerol 3-phosphate + Orthophosphate (R12241, EC 2.3.1.275). Catalysed by acyl phosphate:glycerol-3-phosphate acyltransferase: LpgJCM5343_01770, plsY (LpgJCM5343_09500).
D-Ribulose 5-phosphate <=> D-Xylulose 5-phosphate (R01529, EC 5.1.3.1). Catalysed by ribulose-phosphate 3-epimerase: rpe (LpgJCM5343_07190).
2-Polyprenyl-6-methoxy-1,4-benzoquinone <=> 2-Polyprenyl-3-methyl-6-methoxy-1,4-benzoquinone. 2-Polyprenyl-6-methoxy-1,4-benzoquinone + S-Adenosyl-L-methionine <=> 2-Polyprenyl-3-methyl-6-methoxy-1,4-benzoquinone + S-Adenosyl-L-homocysteine (R08774). Catalysed by demethylmenaquinone methyltransferase / 2-methoxy-6-polyprenyl-1,4-benzoquinol methylase: ubiE.
D-Fructose 6-phosphate <=> D-Fructose 1,6-bisphosphate. ATP + D-Fructose 6-phosphate <=> ADP + D-Fructose 1,6-bisphosphate (R00756, EC 2.7.1.11). Catalysed by 6-phosphofructokinase 1: pfkA (LpgJCM5343_10880).
D-Fructose 1,6-bisphosphate <=> Glycerone phosphate + D-Glyceraldehyde 3-phosphate (R01068, EC 4.1.2.13). Catalysed by fructose-bisphosphate aldolase, class II: fba (LpgJCM5343_04580).
D-Glyceraldehyde 3-phosphate <=> Glycerone phosphate (R01015, EC 5.3.1.1). Catalysed by triosephosphate isomerase (TIM): tpiA (LpgJCM5343_13050).
D-Glyceraldehyde 3-phosphate <=> 3-Phospho-D-glyceroyl phosphate. D-Glyceraldehyde 3-phosphate + Orthophosphate + NAD+ <=> 3-Phospho-D-glyceroyl phosphate + NADH + H+ (R01061, EC 1.2.1.12). Catalysed by glyceraldehyde 3-phosphate dehydrogenase (phosphorylating): gapA (LpgJCM5343_13070).
D-Ribose 5-phosphate <=> 5-Phospho-alpha-D-ribose 1-diphosphate. ATP + D-Ribose 5-phosphate <=> AMP + 5-Phospho-alpha-D-ribose 1-diphosphate (R01049, EC 2.7.6.1). Catalysed by ribose-phosphate pyrophosphokinase: prsA (LpgJCM5343_01000), prsA (LpgJCM5343_02130).
D-Ribose 5-phosphate <=> D-Ribulose 5-phosphate (R01056, EC 5.3.1.6). Catalysed by ribose 5-phosphate isomerase A: rpiA (LpgJCM5343_05800), rpiA (LpgJCM5343_15220).
Deacetylcephalosporin C <=> Cephalosporin C. Cephalosporin C + H2O <=> Deacetylcephalosporin C + Acetate (R03062, EC 3.1.1.41). Catalysed by cephalosporin-C deacetylase: LpgJCM5343_05050.
(S)-Malate <=> Fumarate. (S)-Malate <=> Fumarate + H2O (R01082, EC 4.2.1.2). Catalysed by fumarate hydratase, class II: fumC (LpgJCM5343_08010).
D-Glucose 1-phosphate <=> alpha-D-Glucose 6-phosphate (R00959, EC 5.4.2.2). Catalysed by phosphoglucomutase: pgm (LpgJCM5343_13170).
alpha-D-Glucose 6-phosphate <=> beta-D-Glucose 6-phosphate (R02739, EC 5.3.1.9). Catalysed by glucose-6-phosphate isomerase: pgi (LpgJCM5343_12560).
beta-D-Glucose 6-phosphate <=> D-Glucono-1,5-lactone 6-phosphate. beta-D-Glucose 6-phosphate + NADP+ <=> D-Glucono-1,5-lactone 6-phosphate + NADPH + H+ (R02736, EC 1.1.1.363, 1.1.1.49). Catalysed by glucose-6-phosphate 1-dehydrogenase: zwf (LpgJCM5343_04140).
D-Glucono-1,5-lactone 6-phosphate <=> 6-Phospho-D-gluconate. D-Glucono-1,5-lactone 6-phosphate + H2O <=> 6-Phospho-D-gluconate (R02035, EC 3.1.1.31). Catalysed by 6-phosphogluconolactonase: pgl (LpgJCM5343_13470).
6-Phospho-D-gluconate <=> D-Ribulose 5-phosphate. 6-Phospho-D-gluconate + NADP+ <=> D-Ribulose 5-phosphate + CO2 + NADPH + H+ (R01528, EC 1.1.1.44). Catalysed by 6-phosphogluconate dehydrogenase: gnd (LpgJCM5343_18200).
6-Phospho-D-gluconate <=> D-Ribulose 5-phosphate. 6-Phospho-D-gluconate + NAD+ <=> D-Ribulose 5-phosphate + CO2 + NADH + H+ (R10221, EC 1.1.1.343). Catalysed by 6-phosphogluconate dehydrogenase: gnd.
beta-D-Glucose 6-phosphate <=> D-Glucono-1,5-lactone 6-phosphate. beta-D-Glucose 6-phosphate + NAD+ <=> D-Glucono-1,5-lactone 6-phosphate + NADH + H+ (R10907, EC 1.1.1.363). Catalysed by glucose-6-phosphate 1-dehydrogenase: zwf.
alpha-D-Glucose 6-phosphate <=> beta-D-Fructose 6-phosphate (R02740, EC 5.3.1.9). Catalysed by glucose-6-phosphate isomerase: pgi.
alpha-D-Glucose 6-phosphate <=> D-Fructose 6-phosphate (R13199, EC 5.3.1.9). Catalysed by glucose-6-phosphate isomerase: pgi.
D-Glucose 1-phosphate <=> D-Glucose 6-phosphate (R08639, EC 5.4.2.2). Catalysed by phosphoglucomutase: pgm.
D-Gluconic acid <=> 6-Phospho-D-gluconate. ATP + D-Gluconic acid <=> ADP + 6-Phospho-D-gluconate (R01737, EC 2.7.1.12). Catalysed by gluconokinase: gntK (LpgJCM5343_03430).
D-Glucose 6-phosphate <=> D-Fructose 6-phosphate (R00771, EC 5.3.1.9). Catalysed by glucose-6-phosphate isomerase: pgi.
Starch <=> Maltose + Dextrin. Starch <=> Dextrin + Maltose (R02112, EC 3.2.1.133). Catalysed by cyclomaltodextrinase / maltogenic alpha-amylase / neopullulanase: LpgJCM5343_02160.
Maltodextrin <=> Maltose. Maltodextrin + H2O <=> Maltose (R11262, EC 3.2.1.133). Catalysed by cyclomaltodextrinase / maltogenic alpha-amylase / neopullulanase: LpgJCM5343_02160.
Penicillin <=> Penicilloic acid. Penicillin + H2O <=> Penicilloic acid (R06363, EC 3.5.2.6). Catalysed by beta-lactamase class A: LpgJCM5343_15570, LpgJCM5343_17020, LpgJCM5343_17810.
AMP <=> ADP. ATP + AMP <=> 2 ADP (R00127, EC 2.7.4.3). Catalysed by adenylate kinase: adk (LpgJCM5343_03070).
IMP <=> Xanthosine 5'-phosphate. IMP + NAD+ + H2O <=> Xanthosine 5'-phosphate + NADH + H+ (R01130, EC 1.1.1.205). Catalysed by IMP dehydrogenase: guaB (LpgJCM5343_00400).
Xanthosine 5'-phosphate <=> Xanthine. Xanthosine 5'-phosphate + Diphosphate <=> Xanthine + 5-Phospho-alpha-D-ribose 1-diphosphate (R02142, EC 2.4.2.22, 2.4.2.8). Catalysed by hypoxanthine phosphoribosyltransferase: hpt (LpgJCM5343_04620), hpt (LpgJCM5343_05900); xanthine phosphoribosyltransferase: xpt (LpgJCM5343_02320).
Xanthosine 5'-phosphate <=> Xanthosine. Xanthosine 5'-phosphate + H2O <=> Xanthosine + Orthophosphate (R02719, EC 3.1.3.5). Catalysed by 5'-nucleotidase: LpgJCM5343_08840.
L-Asparagine <=> L-Aspartate. ATP + L-Aspartate + Ammonia <=> AMP + Diphosphate + L-Asparagine (R00483, EC 6.3.1.1). Catalysed by aspartate--ammonia ligase: asnA (LpgJCM5343_17190).
L-Asparagine <=> L-Aspartate. L-Asparagine + H2O <=> L-Aspartate + Ammonia (R00485, EC 3.5.1.1). Catalysed by L-asparaginase: ansB (LpgJCM5343_08050).
L-Asparagine <=> L-Aspartate. ATP + L-Aspartate + L-Glutamine + H2O <=> AMP + Diphosphate + L-Asparagine + L-Glutamate (R00578, EC 6.3.5.4). Catalysed by asparagine synthase (glutamine-hydrolysing): asnB (LpgJCM5343_01360).
(S)-Lactate <=> Pyruvate. (S)-Lactate + NAD+ <=> Pyruvate + NADH + H+ (R00703, EC 1.1.1.27). Catalysed by L-lactate dehydrogenase: ldh (LpgJCM5343_02660), ldh (LpgJCM5343_08030), LpgJCM5343_15200.
Ethanol <=> Acetaldehyde. Ethanol + NAD+ <=> Acetaldehyde + NADH + H+ (R00754, EC 1.1.1.1). Catalysed by acetaldehyde dehydrogenase / alcohol dehydrogenase: adhE (LpgJCM5343_15380).
alpha-D-Glucose <=> beta-D-Glucose (R01602, EC 5.1.3.3). Catalysed by aldose 1-epimerase: galM (LpgJCM5343_13180).
Apo-[acyl-carrier protein] <=> Acyl-carrier protein. CoA + Apo-[acyl-carrier protein] <=> Adenosine 3',5'-bisphosphate + Acyl-carrier protein (R01625, EC 2.7.8.7). Catalysed by holo-[acyl-carrier protein] synthase: acpS (LpgJCM5343_02630).
Bilirubin beta-diglucuronide <=> D-Urobilinogen. Bilirubin beta-diglucuronide + 2 H2O + 3 Reduced acceptor <=> D-Urobilinogen + 2 D-Glucuronate + 3 Acceptor (R04979, EC 3.2.1.31). Catalysed by beta-glucuronidase: LpgJCM5343_09960.
Prunasin <=> Mandelonitrile. Prunasin + H2O <=> Mandelonitrile + D-Glucose (R02558, EC 3.2.1.21). Catalysed by beta-glucosidase: LpgJCM5343_03460.
Prunasin <=> Amygdalin. Prunasin + D-Glucose <=> Amygdalin + H2O (R02985, EC 3.2.1.21). Catalysed by beta-glucosidase: LpgJCM5343_03460.
1-(5'-Phosphoribosyl)-5-amino-4-(N-succinocarboxamide)-imidazole <=> 1-(5'-Phosphoribosyl)-5-amino-4-imidazolecarboxamide. 1-(5'-Phosphoribosyl)-5-amino-4-(N-succinocarboxamide)-imidazole <=> Fumarate + 1-(5'-Phosphoribosyl)-5-amino-4-imidazolecarboxamide (R04559, EC 4.3.2.2). Catalysed by adenylosuccinate lyase: purB (LpgJCM5343_03890).
N6-Acetyl-LL-2,6-diaminoheptanedioate <=> N-Acetyl-L-2-amino-6-oxopimelate. N6-Acetyl-LL-2,6-diaminoheptanedioate + 2-Oxoglutarate <=> N-Acetyl-L-2-amino-6-oxopimelate + L-Glutamate (R04467, EC 2.6.1.-). Catalysed by aminotransferase: aspC (LpgJCM5343_08150).
2-Octaprenyl-6-methoxy-1,4-benzoquinone <=> 2-Octaprenyl-3-methyl-6-methoxy-1,4-benzoquinone. 2-Octaprenyl-6-methoxy-1,4-benzoquinone + S-Adenosyl-L-methionine <=> 2-Octaprenyl-3-methyl-6-methoxy-1,4-benzoquinone + S-Adenosyl-L-homocysteine (R04990). Catalysed by demethylmenaquinone methyltransferase / 2-methoxy-6-polyprenyl-1,4-benzoquinol methylase: ubiE.
Links Sinigrin and Sinigrin-6-phosphate. Sinigrin + Protein N(pi)-phospho-L-histidine <=> Sinigrin-6-phosphate + Protein histidine (R13791, EC 2.7.1.-). Catalysed by beta-glucoside PTS system EIICBA component: LpgJCM5343_05460, LpgJCM5343_08810, LpgJCM5343_16010, LpgJCM5343_16870.
UDP-glucose <=> D-Glucose 1-phosphate. UTP + D-Glucose 1-phosphate <=> Diphosphate + UDP-glucose (R00289, EC 2.7.7.9). Catalysed by UTP--glucose-1-phosphate uridylyltransferase: galU (LpgJCM5343_06000).
D-Fructose <=> D-Fructose 6-phosphate. ATP + D-Fructose <=> ADP + D-Fructose 6-phosphate (R00760, EC 2.7.1.4). Catalysed by fructokinase: scrK (LpgJCM5343_00140).
Sucrose <=> D-Fructose. Sucrose + H2O <=> D-Fructose + D-Glucose (R00801, EC 3.2.1.20, 3.2.1.26). Catalysed by alpha-glucosidase: LpgJCM5343_02150, LpgJCM5343_16610; beta-fructofuranosidase: sacA (LpgJCM5343_17120).
Sinigrin-6-phosphate + H2O <=> Allyl isothiocyanate + Sulfate + D-Glucose 6-phosphate (R13792, EC 3.2.1.86). Catalysed by 6-phospho-beta-glucosidase: bglB (LpgJCM5343_01870), bglB (LpgJCM5343_01920), bglB (LpgJCM5343_01980), bglB (LpgJCM5343_05000), bglB (LpgJCM5343_16000), pbg (LpgJCM5343_16860).

## Other genes on the map
plsX (LpgJCM5343_07250): phosphate acyltransferase [K03621; EC 2.3.1.274]

## Modules complete in this genome
C10-C20 isoprenoid biosynthesis, bacteria (M00364)
Threonine biosynthesis, aspartate => homoserine => threonine (M00018)
dTDP-L-Rha biosynthesis, Glc-1P => dTDP-L-Rha (M00793)
